Cardiolipin Biosynthesis CL(22:5(7Z,10Z,13Z,16Z,19Z)/18:2(9Z,12Z)/22:5(7Z,10Z,13Z,16Z,19Z)/20:3(11Z,14Z,17Z)) (SMP0705755)

Organism: Rattus norvegicus
Category: Metabolite Pathway / Metabolic

Description
Cardiolipin (CL) is an important component of the inner mitochondrial membrane where it constitutes about 20% of the total lipid composition. It is essential for the optimal function of numerous enzymes that are involved in mitochondrial energy metabolism (Wikipedia). Cardiolipin biosynthesis occurs mainly in the mitochondria, but there also exists an alternative synthesis route for CDP-diacylglycerol that takes place in the endoplasmic reticulum. This second route may supplement this pathway. All membrane-localized enzymes are coloured dark green in the image. First, dihydroxyacetone phosphate (or glycerone phosphate) from glycolysis is used by the cytosolic enzyme glycerol-3-phosphate dehydrogenase [NAD(+)] to synthesize sn-glycerol 3-phosphate. Second, the mitochondrial outer membrane enzyme glycerol-3-phosphate acyltransferase esterifies an acyl-group to the sn-1 position of sn-glycerol 3-phosphate to form 1-acyl-sn-glycerol 3-phosphate (lysophosphatidic acid or LPA). Third, the enzyme 1-acyl-sn-glycerol-3-phosphate acyltransferase converts LPA into phosphatidic acid (PA or 1,2-diacyl-sn-glycerol 3-phosphate) by esterifying an acyl-group to the sn-2 position of the glycerol backbone. PA is then transferred to the inner mitochondrial membrane to continue cardiolipin synthesis. Fourth, magnesium-dependent phosphatidate cytidylyltransferase catalyzes the conversion of PA into CDP-diacylglycerol. Fifth, CDP-diacylglycerol--glycerol-3-phosphate 3-phosphatidyltransferase synthesizes phosphatidylglycerophosphate (PGP). Sixth, phosphatidylglycerophosphatase and protein-tyrosine phosphatase dephosphorylates PGP to form phosphatidylglycerol (PG). Last, cardiolipin synthase catalyzes the synthesis of cardiolipin by transferring a phosphatidyl group from a second CDP-diacylglycerol to PG. It requires a divalent metal cation cofactor.

References
PMID 15057822, PMID 22673903, PMID 15489334, PMID 15632090